Biosynthesis of various plant secondary metabolites - Burkholderia oklahomensis C6786
KEGG pathway boc00999
Organism: Burkholderia oklahomensis C6786 (Prokaryotes > Bacteria > Betaproteobacteria > Burkholderia)
Derived from the reference map by orthology, which does not show that the pathway is active here.
Class: Metabolism > Biosynthesis of other secondary metabolites

Reactions
* L-Methionine => S-Adenosyl-L-methionine. Orthophosphate + Diphosphate + S-Adenosyl-L-methionine <=> ATP + L-Methionine + H2O (R00177, EC 2.5.1.6). Catalysed by S-adenosylmethionine synthetase: metK (BG90_1420).
* cis-beta-D-Glucosyl-2-hydroxycinnamate => cis-2-Hydroxycinnamate. cis-beta-D-Glucosyl-2-hydroxycinnamate + H2O <=> cis-2-Hydroxycinnamate + D-Glucose (R04998, EC 3.2.1.21). Catalysed by beta-glucosidase: BG90_4768.
* 3-Dehydroshikimate => 3,5-Dehydroshikimate. 3-Dehydroshikimate + NADP+ <=> 3,5-Dehydroshikimate + NADPH + H+ (R12885, EC 1.1.1.25). Catalysed by shikimate dehydrogenase: aroE (BG90_2094).
